Cardiolipin Biosynthesis CL(8:0/12:0/a-13:0/i-15:0) (SMP0668246)

Organism: Rattus norvegicus
Category: Metabolite Pathway / Metabolic
Propagated by homology from SMP0227248

Summary:
Cardiolipin (CL) is an important component of the inner mitochondrial membrane where it constitutes about 20% of the total lipid composition. It is essential for the optimal function of numerous enzymes that are involved in mitochondrial energy metabolism (Wikipedia). Cardiolipin biosynthesis occurs mainly in the mitochondria, but there also exists an alternative synthesis route for CDP-diacylglycerol that takes place in the endoplasmic reticulum. This second route may supplement this pathway. All membrane-localized enzymes are coloured dark green in the image. First, dihydroxyacetone phosphate (or glycerone phosphate) from glycolysis is used by the cytosolic enzyme glycerol-3-phosphate dehydrogenase [NAD(+)] to synthesize sn-glycerol 3-phosphate. Second, the mitochondrial outer membrane enzyme glycerol-3-phosphate acyltransferase esterifies an acyl-group to the sn-1 position of sn-glycerol 3-phosphate to form 1-acyl-sn-glycerol 3-phosphate (lysophosphatidic acid or LPA). Third, the enzyme 1-acyl-sn-glycerol-3-phosphate acyltransferase converts LPA into phosphatidic acid (PA or 1,2-diacyl-sn-glycerol 3-phosphate) by esterifying an acyl-group to the sn-2 position of the glycerol backbone. PA is then transferred to the inner mitochondrial membrane to continue cardiolipin synthesis. Fourth, magnesium-dependent phosphatidate cytidylyltransferase catalyzes the conversion of PA into CDP-diacylglycerol. Fifth, CDP-diacylglycerol--glycerol-3-phosphate 3-phosphatidyltransferase synthesizes phosphatidylglycerophosphate (PGP). Sixth, phosphatidylglycerophosphatase and protein-tyrosine phosphatase dephosphorylates PGP to form phosphatidylglycerol (PG). Last, cardiolipin synthase catalyzes the synthesis of cardiolipin by transferring a phosphatidyl group from a second CDP-diacylglycerol to PG. It requires a divalent metal cation cofactor.

References:
PMID 15057822, PMID 22673903, PMID 15489334, PMID 15632090